Alanine, aspartate and glutamate metabolism - Candidatus Karelsulcia muelleri ML
KEGG pathway smum00250
Organism: Candidatus Karelsulcia muelleri ML (Prokaryotes > Bacteria > Bacteroidota > Karelsulcia)
The steps and any description are KEGG's general ones. This genome's genes are matched to them by orthology.
Only part of this genome's gene assignments is listed here.
Class: Metabolism > Amino acid metabolism

## Reactions
* L-Glutamine => Ammonia + L-Glutamate. L-Glutamine + H2O <=> L-Glutamate + Ammonia (R00256, EC 6.3.5.5). Catalysed by carbamoyl-phosphate synthase large subunit: carB (SMML_v1c00720); carbamoyl-phosphate synthase small subunit: carA (SMML_v1c00710).
* L-Glutamine => Carbamoyl phosphate. 2 ATP + L-Glutamine + HCO3- + H2O <=> 2 ADP + Orthophosphate + L-Glutamate + Carbamoyl phosphate (R00575, EC 6.3.5.5). Catalysed by carbamoyl-phosphate synthase large subunit: carB; carbamoyl-phosphate synthase small subunit: carA.
* L-Aspartate <=> Oxaloacetate. L-Aspartate + 2-Oxoglutarate <=> Oxaloacetate + L-Glutamate (R00355, EC 2.6.1.1). Catalysed by aspartate aminotransferase: aspC (SMML_v1c01390).
* L-Aspartate => N-(L-Arginino)succinate. ATP + L-Citrulline + L-Aspartate <=> AMP + Diphosphate + N-(L-Arginino)succinate (R01954, EC 6.3.4.5). Catalysed by argininosuccinate synthase: argG (SMML_v1c00680).
* N-(L-Arginino)succinate => Fumarate. N-(L-Arginino)succinate <=> Fumarate + L-Arginine (R01086, EC 4.3.2.1). Catalysed by argininosuccinate lyase: argH (SMML_v1c01790).
